E. coli iJR904 (bioasp/meneco-pp): Exchange and demand reactions
Organism: an organism or community that the file does not name
106 reactions.

Boundary reactions, cytosol, leaves the system: Aminoacetaldehyde; 4-hydroxy-5-methyl-3(2H)-furanone; Oxamate.
Boundary reactions, extraorganism, both ways: (R)-Propane-1,2-diol; 1,4-alpha-D-glucan; 2',3'-Cyclic AMP; 2',3'-Cyclic GMP; 2',3'-Cyclic UMP; 2,3-diaminopropionate; 3,4-Dihydroxyphenylacetaldehyde; 3 AMP C10H12N5O7P; 3 CMP C9H12N3O8P; Guanosine 3 phosphate C10H12N5O8P; 3-hydroxycinnamic acid; 3 UMP C9H11N2O9P; 5-Dehydro-D-gluconate; L-alanine-D-glutamate-meso-2,6-diaminoheptanedioate-D-alanine; L-alanine-D-glutamate-meso-2,6-diaminoheptanedioate; N-Acetyl-D-galactosamine 1-phosphate; N-Acetyl-D-glucosamine 1-phosphate; N-Acetylmuramate; 4-Amino-4-deoxy-L-arabinose modified core oligosaccharide lipid A; O-Acetyl-L-serine; Silver; Agmatine; ala-B; all-D; N-Acetyl-D-glucosamine(anhydrous)N-Acetylmuramic acid; Aerobactin minus Fe3; arbtn-fe3; ascb-L; Core oligosaccharide lipid A; Coprogen; cpgn-un; Hydrogen cyanide; cys-D; DAMP C10H12N5O6P; Decanoate (n-C10:0); DCMP C9H12N3O7P; DGMP C10H12N5O7P; Dihydroxyacetone; DIMP C10H12N4O7P; DUMP C9H11N2O8P; (enterobacterial common antigen)x4 core oligosaccharide lipid A; Phosphoethanolamine KDO(2)-lipid (A); Enterochelin; D-Fructose 6-phosphate; Fe(III)dicitrate; Ferric 2,3-dihydroxybenzoylserine; Fe(III)hydroxamate; fe3hox-un; fecrm-un; Fe-enterobactin; Generic ferrioxamine-Fe-III; feoxam-un; Fructoselysine; D-Glucose 1-phosphate; Sn-Glycero-3-phosphocholine; Sn-Glycero-3-phosphoethanolamine; Glycerophosphoglycerol; Sn-Glycero-3-phospho-1-inositol; Glycerophosphoserine; Alpha-D-Galactose 1-phosphate; gal-bD; galctn-L; D-Glucosamine 6-phosphate; GDP C10H12N5O11P2; glc-D; D-Glucuronate 1-phosphate; D-Glyceraldehyde; Glycerol 2-phosphate; (R)-Glycerate; GMP C10H12N5O8P; Hepta-acylated core oligosaccharide lipid A (E. coli); Hepta-acylated KDO(2)-lipid (A); Hexanoate (n-C6:0); IMP C10H11N4O8P; KDO(2)-lipid IV(A); KDO(2)-lipid (A); Cold adapted KDO(2)-lipid (A); Maltopentaose; Maltotetraose; 2(alpha-D-Mannosyl)-D-glycerate; Myo-Inositol hexakisphosphate; S-Methyl-L-methionine; (O16 antigen)x4 core oligosaccharide lipid A; Superoxide anion; Octanoate (n-C8:0); Phenylacetaldehyde; L-Prolinylglycine; Psicoselysine; pser-L; Alpha-D-Ribose 5-phosphate; Sulfur dioxide; tartr-L; Thiocyanate; Tetradecenoate (n-C14:1); Tungstate; Phosphotyrosine; UDP-N-acetyl-D-glucosamine; UDP-N-acetyl-D-galactosamine; UDPglucose; UDPgalactose; UDP-D-glucuronate; Xanthosine 5'-phosphate; xylu-L.